RNA degradation - Pseudarthrobacter sp. NIBRBAC000502770
KEGG pathway psnb03018
Organism: Pseudarthrobacter sp. NIBRBAC000502770 (Prokaryotes > Bacteria > Actinomycetota > Pseudarthrobacter)
Projected from a reference pathway through KEGG orthologs, so not all of it need apply to this organism.
Only part of this genome's gene assignments is listed here.
Class: Genetic Information Processing > Folding, sorting and degradation

The correct processing, quality control and turnover of cellular RNA molecules are critical to many aspects in the expression of genetic information. In eukaryotes, two major pathways of mRNA decay exist and both pathways are initiated by poly(A) shortening of the mRNA. In the 5' to 3' pathway, this is followed by decapping which then permits the 5' to 3' exonucleolytic degradation of transcripts. In the 3' to 5' pathway, the exosome, a large multisubunit complex, plays a key role. The exosome exists in archaeal cells, too. In bacteria, endoribonuclease E, a key enzyme involved in RNA decay and processing, organizes a protein complex called degradosome. RNase E or R interacts with the phosphate-dependent exoribonuclease polynucleotide phosphorylase, DEAD-box helicases, and additional factors in the RNA-degrading complex.

[Genes]
  dnaK (NIBR502770_16350): molecular chaperone DnaK [K04043]
